Pathway: Nucleotide metabolism - Lentzea xerophila
KEGG pathway lxr01232
Organism: Lentzea xerophila (Prokaryotes > Bacteria > Actinomycetota > Lentzea)
Projected from a reference pathway through KEGG orthologs, so not all of it need apply to this organism.
Only part of this genome's gene assignments is listed here.
Class: Pathway map

## Pyrimidine deoxyribonucleotide biosynthesis, UDP => dTTP (module M00938, complete in this genome)
Step 1: UDP <=> dUDP. Reaction R02018.
Step 2: dUDP <=> dUTP. ATP + dUDP <=> ADP + dUTP (R02331, EC 2.7.4.6). Catalysed by nucleoside-diphosphate kinase: ndk (ACRSBM_31510).
Step 3: dUTP => dUMP. dUTP + H2O <=> dUMP + Diphosphate (R02100, EC 3.6.1.23). Catalysed by dUTP diphosphatase: dut (ACRSBM_29060).
Step 4: dUMP => dTMP. 5,10-Methylenetetrahydrofolate + dUMP + NADPH + H+ <=> Tetrahydrofolate + dTMP + NADP+ (R06613, EC 2.1.1.148). Catalysed by thymidylate synthase (FAD): thyX (ACRSBM_05265).
Step 5: dTMP => dTDP. Reaction R02094.
Step 6: dTDP <=> dTTP. ATP + dTDP <=> ADP + dTTP (R02093, EC 2.7.4.6). Catalysed by nucleoside-diphosphate kinase: ndk.

## Adenine ribonucleotide biosynthesis, IMP => ADP,ATP (module M00049, complete in this genome)
Step 1: IMP => N6-(1,2-Dicarboxyethyl)-AMP. Reaction R01135.
Step 2: N6-(1,2-Dicarboxyethyl)-AMP => AMP. N6-(1,2-Dicarboxyethyl)-AMP <=> Fumarate + AMP (R01083, EC 4.3.2.2). Catalysed by adenylosuccinate lyase: purB (ACRSBM_41635).
Step 3: AMP <=> ADP. Reaction R00127 or R00333.
Step 4: ADP <=> ATP. ATP + NDP <=> ADP + Nucleoside triphosphate (R00331, EC 2.7.4.6). Catalysed by nucleoside-diphosphate kinase: ndk.

## Guanine ribonucleotide biosynthesis, IMP => GDP,GTP (module M00050, partly present)
Step 1: IMP => Xanthosine 5'-phosphate. Reaction R01130.
Step 2: Xanthosine 5'-phosphate => GMP. ATP + Xanthosine 5'-phosphate + Ammonia <=> AMP + Diphosphate + GMP (R01230, EC 6.3.5.2). Catalysed by GMP synthase (glutamine-hydrolysing): guaA (ACRSBM_00040). Alternatively: ATP + Xanthosine 5'-phosphate + L-Glutamine + H2O <=> AMP + Diphosphate + GMP + L-Glutamate (R01231, EC 6.3.5.2). Catalysed by GMP synthase (glutamine-hydrolysing): guaA.
Step 3: GMP <=> GDP. ATP + GMP <=> ADP + GDP (R00332, EC 2.7.4.8). Catalysed by guanylate kinase: gmk (ACRSBM_11070).
Step 4: GDP <=> GTP. ATP + GDP <=> ADP + GTP (R00330, EC 2.7.4.6). Catalysed by nucleoside-diphosphate kinase: ndk.

## Deoxyribonucleotide biosynthesis, ADP/GDP/CDP/UDP => dATP/dGTP/dCTP/dUTP (module M00053, partly present)
Step 1: ADP => dADP. Reaction R02017.
Step 2: dADP <=> dATP. ATP + dADP <=> ADP + dATP (R01137, EC 2.7.4.6). Catalysed by nucleoside-diphosphate kinase: ndk.
Step 3: New starting compound: GDP => dGDP. Reaction R02019.
Step 4: dGDP <=> dGTP. ATP + dGDP <=> ADP + dGTP (R01857, EC 2.7.4.6). Catalysed by nucleoside-diphosphate kinase: ndk.
Step 5: New starting compound: CDP => dCDP. Reaction R02024.
Step 6: dCDP <=> dCTP. ATP + dCDP <=> ADP + dCTP (R02326, EC 2.7.4.6). Catalysed by nucleoside-diphosphate kinase: ndk.
Step 7: New starting compound: UDP <=> dUDP. Reaction R02018.
Step 8: dUDP <=> dUTP. Reaction R02331 (ndk), as in step 2 of module M00938.

## Pyrimidine ribonucleotide biosynthesis, UMP => UDP/UTP,CDP/CTP (module M00052, partly present)
Step 1: UMP <=> UDP. ATP + UMP <=> ADP + UDP (R00158, EC 2.7.4.22). Catalysed by uridylate kinase: pyrH (ACRSBM_04640).
Step 2: UDP <=> UTP. ATP + UDP <=> ADP + UTP (R00156, EC 2.7.4.6). Catalysed by nucleoside-diphosphate kinase: ndk.
Step 3: UTP => CTP. Reaction R00571 or R00573.
Step 4: CTP <=> CDP. ATP + CDP <=> ADP + CTP (R00570, EC 2.7.4.6). Catalysed by nucleoside-diphosphate kinase: ndk.

## Further reactions
* IMP => Inosine. IMP + H2O <=> Inosine + Orthophosphate (R01126, EC 3.1.3.5). Catalysed by 5'/3'-nucleotidase: surE (ACRSBM_33465).
* AMP => Adenosine. AMP + H2O <=> Adenosine + Orthophosphate (R00183, EC 3.1.3.5). Catalysed by 5'/3'-nucleotidase: surE.
* Hypoxanthine => Xanthine. Hypoxanthine + NAD+ + H2O <=> Xanthine + NADH + H+ (R01768, EC 1.17.1.4). Catalysed by xanthine dehydrogenase YagS FAD-binding subunit: ACRSBM_16880.
* GMP => Guanosine. GMP + H2O <=> Guanosine + Orthophosphate (R01227, EC 3.1.3.5). Catalysed by 5'/3'-nucleotidase: surE.
* Hypoxanthine => IMP. IMP + Diphosphate <=> Hypoxanthine + 5-Phospho-alpha-D-ribose 1-diphosphate (R01132, EC 2.4.2.8). Catalysed by hypoxanthine phosphoribosyltransferase: hpt (ACRSBM_38465).
* GMP => IMP. IMP + Ammonia + NADP+ <=> GMP + NADPH + H+ (R01134, EC 1.7.1.7). Catalysed by GMP reductase: ACRSBM_36200.
* dGMP => Deoxyguanosine. dGMP + H2O <=> Deoxyguanosine + Orthophosphate (R01968, EC 3.1.3.5). Catalysed by 5'/3'-nucleotidase: surE.
* Guanine => GMP. GMP + Diphosphate <=> Guanine + 5-Phospho-alpha-D-ribose 1-diphosphate (R01229, EC 2.4.2.8). Catalysed by hypoxanthine phosphoribosyltransferase: hpt.
* dGMP <=> dGDP. ATP + dGMP <=> ADP + dGDP (R02090, EC 2.7.4.8). Catalysed by guanylate kinase: gmk.
* Uracil => UMP. UMP + Diphosphate <=> Uracil + 5-Phospho-alpha-D-ribose 1-diphosphate (R00966, EC 2.4.2.9). Catalysed by uracil phosphoribosyltransferase: upp (ACRSBM_00685), upp (ACRSBM_33815); pyrimidine operon attenuation protein / uracil phosphoribosyltransferase: pyrR (ACRSBM_11030).
* UMP => Uridine. UMP + H2O <=> Uridine + Orthophosphate (R00963, EC 3.1.3.5). Catalysed by 5'/3'-nucleotidase: surE.
* CMP => Cytidine. CMP + H2O <=> Cytidine + Orthophosphate (R00511, EC 3.1.3.5). Catalysed by 5'/3'-nucleotidase: surE.
* CMP <=> CDP. ATP + CMP <=> ADP + CDP (R00512, EC 2.7.4.25). Catalysed by CMP/dCMP kinase: cmk (ACRSBM_28335).
* Cytidine => Uridine. Cytidine + H2O <=> Uridine + Ammonia (R01878, EC 3.5.4.5). Catalysed by cytidine deaminase: ACRSBM_00530.
* dUMP => Deoxyuridine. dUMP + H2O <=> Deoxyuridine + Orthophosphate (R02102, EC 3.1.3.5). Catalysed by 5'/3'-nucleotidase: surE.
* dCMP => Deoxycytidine. dCMP + H2O <=> Deoxycytidine + Orthophosphate (R01664, EC 3.1.3.5). Catalysed by 5'/3'-nucleotidase: surE.
* dCMP <=> dCDP. ATP + dCMP <=> ADP + dCDP (R01665, EC 2.7.4.25). Catalysed by CMP/dCMP kinase: cmk.
* Deoxycytidine => Deoxyuridine. Deoxycytidine + H2O <=> Deoxyuridine + Ammonia (R02485, EC 3.5.4.5). Catalysed by cytidine deaminase: ACRSBM_00530.
* dCTP => dUTP. dCTP + H2O <=> dUTP + Ammonia (R02325, EC 3.5.4.13). Catalysed by dCTP deaminase: dcd (ACRSBM_41170).
* dTMP => Thymidine. dTMP + H2O <=> Thymidine + Orthophosphate (R01569, EC 3.1.3.5). Catalysed by 5'/3'-nucleotidase: surE.
* Xanthine => Xanthosine 5'-phosphate. Xanthosine 5'-phosphate + Diphosphate <=> Xanthine + 5-Phospho-alpha-D-ribose 1-diphosphate (R02142, EC 2.4.2.8). Catalysed by hypoxanthine phosphoribosyltransferase: hpt.
* Xanthosine 5'-phosphate => Xanthosine. Xanthosine 5'-phosphate + H2O <=> Xanthosine + Orthophosphate (R02719, EC 3.1.3.5). Catalysed by 5'/3'-nucleotidase: surE.
* XTP => Xanthosine 5'-phosphate. XTP + H2O <=> Xanthosine 5'-phosphate + Diphosphate (R02720, EC 3.6.1.66). Catalysed by XTP/dITP diphosphohydrolase: rdgB (ACRSBM_33075).
* dIDP <=> dITP. ATP + dIDP <=> ADP + dITP (R03530, EC 2.7.4.6). Catalysed by nucleoside-diphosphate kinase: ndk.
* dITP => 2'-Deoxyinosine 5'-phosphate. dITP + H2O <=> 2'-Deoxyinosine 5'-phosphate + Diphosphate (R03531, EC 3.6.1.66). Catalysed by XTP/dITP diphosphohydrolase: rdgB.
* 2'-Deoxyinosine 5'-phosphate => Deoxyinosine. 2'-Deoxyinosine 5'-phosphate + H2O <=> Deoxyinosine + Orthophosphate (R12958, EC 3.1.3.5). Catalysed by 5'/3'-nucleotidase: surE.
* IDP <=> ITP. ATP + IDP <=> ADP + ITP (R00722, EC 2.7.4.6). Catalysed by nucleoside-diphosphate kinase: ndk.
* dAMP => Deoxyadenosine. dAMP + H2O <=> Deoxyadenosine + Orthophosphate (R02088, EC 3.1.3.5). Catalysed by 5'/3'-nucleotidase: surE.

## Modules complete in this genome
* Adenine ribonucleotide biosynthesis, IMP => ADP,ATP (M00049)
* Pyrimidine deoxyribonucleotide biosynthesis, UDP => dTTP (M00938)
